Transport, extracellular in Streptococcus agalactiae CCUG 45061 (part 2 of 3)
Subsystem of AGORA2 Streptococcus agalactiae CCUG 45061, a genome-scale metabolic model of Streptococcus agalactiae CCUG 45061, version 2.01. It holds 470 reactions and 126 genes.

- cerivastatin-M23-glucuronide [extracellular space] + H+ [extracellular space] => cerivastatin-M23-glucuronide [cytosol] + H+ [cytosol]. Glucuronate transport in via proton symport cerivastatin-M23-glucuronide, no gene assigned.
- ATP [cytosol] + L-cysteine [extracellular space] + H2O [cytosol] => ADP [cytosol] + L-cysteine [cytosol] + H+ [cytosol] + phosphate [cytosol]. L-cysteine transport via ABC system (EC 3.6.3.21), encoded by 1105267.3.501_19.peg or 1105267.3.993_19.peg or 1105267.3.994_20.peg.
- Deaminated Amiodarone Glucuronide (M14) [extracellular space] + H+ [extracellular space] => Deaminated Amiodarone Glucuronide (M14) [cytosol] + H+ [cytosol]. Glucuronate transport in via proton symport Deaminated Amiodarone Glucuronide (M14), no gene assigned.
- Deaminated Amiodarone (M5) [cytosol] => Deaminated Amiodarone (M5) [extracellular space]. beta-glucuronidase reaction product export Deaminated Amiodarone (M5), no gene assigned.
- Diacetyl [cytosol] + H+ [extracellular space] => Diacetyl [extracellular space] + H+ [cytosol]. diacetyl transport out via proton antiport, no gene assigned.
- meso-2,6-Diaminoheptanedioate [extracellular space] + ATP [cytosol] + H2O [cytosol] => meso-2,6-Diaminoheptanedioate [cytosol] + ADP [cytosol] + H+ [cytosol] + phosphate [cytosol]. M-diaminopimelic acid ABC transport, no gene assigned.
- Diclofenac Acyl Glucuronide [extracellular space] + H+ [extracellular space] => Diclofenac Acyl Glucuronide [cytosol] + H+ [cytosol]. Glucuronate transport in via proton symport Diclofenac Acyl Glucuronide, no gene assigned.
- Diclofenac [cytosol] => Diclofenac [extracellular space]. beta-glucuronidase reaction product export Diclofenac, no gene assigned.
- Di-N-Desethylamiodarone Glucuronide Conjugate (DDEA_Glc) [extracellular space] + H+ [extracellular space] => Di-N-Desethylamiodarone Glucuronide Conjugate (DDEA_Glc) [cytosol] + H+ [cytosol]. Glucuronate transport in via proton symport Di-N-Desethylamiodarone Glucuronide Conjugate (DDEA_Glc), no gene assigned.
- Di-N-Desethylamiodarone (DDEA) [cytosol] => Di-N-Desethylamiodarone (DDEA) [extracellular space]. beta-glucuronidase reaction product export Di-N-Desethylamiodarone (DDEA), no gene assigned.
- Desmethylastemozole Glucuronide [extracellular space] + H+ [extracellular space] => Desmethylastemozole Glucuronide [cytosol] + H+ [cytosol]. Glucuronate transport in via proton symport Desmethylastemozole Glucuronide, no gene assigned.
- Desmethylastemizole [cytosol] => Desmethylastemizole [extracellular space]. beta-glucuronidase reaction product export Desmethylastemizole, no gene assigned.
- ATP [cytosol] + Gemcitabine [extracellular space] + H2O [cytosol] => ADP [cytosol] + Gemcitabine [cytosol] + H+ [cytosol] + phosphate [cytosol]. Gemcitabine (2,2-difluorodeoxycytidine) Purine nucleoside ABC transporter, encoded by 1105267.3.1527_25.peg or 1105267.3.1528_24.peg or 1105267.3.1529_23.peg or 1105267.3.1530_22.peg or 1105267.3.1536_23.peg.
- 2,2-Difluorodeoxyuridine [cytosol] => 2,2-Difluorodeoxyuridine [extracellular space]. 2,2-Difluorodeoxyuridine export, encoded by 1105267.3.1527_25.peg or 1105267.3.1528_24.peg or 1105267.3.1529_23.peg or 1105267.3.1530_22.peg or 1105267.3.1536_23.peg.
- Digoxin 16-Glucuronide [extracellular space] + H+ [extracellular space] => Digoxin 16-Glucuronide [cytosol] + H+ [cytosol]. Glucuronate transport in via proton symport Digoxin 16-Glucuronide, no gene assigned.
- Digoxin [cytosol] => Digoxin [extracellular space]. beta-glucuronidase reaction product export Digoxin, no gene assigned.
- Deleobuvir Glucuronide [extracellular space] + H+ [extracellular space] => Deleobuvir Glucuronide [cytosol] + H+ [cytosol]. Glucuronate transport in via proton symport Deleobuvir Glucuronide, no gene assigned.
- Deleobuvir [cytosol] => Deleobuvir [extracellular space]. beta-glucuronidase reaction product export Deleobuvir, no gene assigned.
- 5-O-Desmethyl Donepezil [cytosol] => 5-O-Desmethyl Donepezil [extracellular space]. beta-glucuronidase reaction product export 5-O-Desmethyl Donepezil, no gene assigned.
- 6-O-Desmethyldonepezil [cytosol] => 6-O-Desmethyldonepezil [extracellular space]. beta-glucuronidase reaction product export 6-O-Desmethyldonepezil, no gene assigned.
- Donepezil Metabolite M11 [extracellular space] + H+ [extracellular space] => Donepezil Metabolite M11 [cytosol] + H+ [cytosol]. Glucuronate transport in via proton symport Donepezil Metabolite M11, no gene assigned.
- Donepezil Metabolite M12 [extracellular space] + H+ [extracellular space] => Donepezil Metabolite M12 [cytosol] + H+ [cytosol]. Glucuronate transport in via proton symport Donepezil Metabolite M12, no gene assigned.
- Donepezil Metabolite M13 [extracellular space] + H+ [extracellular space] => Donepezil Metabolite M13 [cytosol] + H+ [cytosol]. Glucuronate transport in via proton symport Donepezil Metabolite M13, no gene assigned.
- Donepezil Metabolite M14 [extracellular space] + H+ [extracellular space] => Donepezil Metabolite M14 [cytosol] + H+ [cytosol]. Glucuronate transport in via proton symport Donepezil Metabolite M14, no gene assigned.
- Donepezil Metabolite M9 [cytosol] => Donepezil Metabolite M9 [extracellular space]. beta-glucuronidase reaction product export Donepezil Metabolite M9, no gene assigned.
- Etravarine Dihydroxylated Glucuronide [extracellular space] + H+ [extracellular space] => Etravarine Dihydroxylated Glucuronide [cytosol] + H+ [cytosol]. Glucuronate transport in via proton symport Etravarine Dihydroxylated Glucuronide, no gene assigned.
- Etravarine Dihydroxylated (M4, M5, M6) [cytosol] => Etravarine Dihydroxylated (M4, M5, M6) [extracellular space]. beta-glucuronidase reaction product export Etravarine Dihydroxylated (M4  M5  M6), no gene assigned.
- Dihydroxyvoriconazole Glucuronide [extracellular space] + H+ [extracellular space] => Dihydroxyvoriconazole Glucuronide [cytosol] + H+ [cytosol]. Glucuronate transport in via proton symport Dihydroxyvoriconazole Glucuronide, no gene assigned.
- Dihydroxyvoriconazole [cytosol] => Dihydroxyvoriconazole [extracellular space]. beta-glucuronidase reaction product export Dihydroxyvoriconazole, no gene assigned.
- ATP [cytosol] + 2-deoxy-D-ribose [extracellular space] + H2O [cytosol] => ADP [cytosol] + 2-deoxy-D-ribose [cytosol] + H+ [cytosol] + phosphate [cytosol]. Deoxyribose transport via ABC system, encoded by SAG0075_RS111835 and SAG0075_RS111825 and SAG0075_RS111820 and SAG0075_RS111830.
- Dextrorphan O-Glucuronide [extracellular space] + H+ [extracellular space] => Dextrorphan O-Glucuronide [cytosol] + H+ [cytosol]. Glucuronate transport in via proton symport Dextrorphan O-Glucuronide, no gene assigned.
- Dextrorphan [cytosol] => Dextrorphan [extracellular space]. beta-glucuronidase reaction product export Dextrorphan, no gene assigned.
- H+ [extracellular space] + D-lactate [extracellular space] <=> H+ [cytosol] + D-lactate [cytosol]. D-Lactate Transport via Proton Symport, no gene assigned.
- Efavirenz Glucuronide [extracellular space] + H+ [extracellular space] => Efavirenz Glucuronide [cytosol] + H+ [cytosol]. Glucuronate transport in via proton symport Efavirenz Glucuronide, no gene assigned.
- Efavirenz [cytosol] => Efavirenz [extracellular space]. beta-glucuronidase reaction product export Efavirenz, no gene assigned.
- Eltrombopag Glucuronide (M2) [extracellular space] + H+ [extracellular space] => Eltrombopag Glucuronide (M2) [cytosol] + H+ [cytosol]. Glucuronate transport in via proton symport Eltrombopag Glucuronide (M2), no gene assigned.
- Eltrombopag M3 (Glucuronide Conjugate) [extracellular space] + H+ [extracellular space] => Eltrombopag M3 (Glucuronide Conjugate) [cytosol] + H+ [cytosol]. Glucuronate transport in via proton symport Eltrombopag M3 (Glucuronide Conjugate), no gene assigned.
- Eltrombopag M4 (Glucuronide Conjugate) [extracellular space] + H+ [extracellular space] => Eltrombopag M4 (Glucuronide Conjugate) [cytosol] + H+ [cytosol]. Glucuronate transport in via proton symport Eltrombopag M4 (Glucuronide Conjugate), no gene assigned.
- Eltrombopag [cytosol] => Eltrombopag [extracellular space]. beta-glucuronidase reaction product export Eltrombopag, no gene assigned.
- Estradiol c [cytosol] => Estradiol c [extracellular space]. beta-glucuronidase reaction product export estradiol, no gene assigned.
- Estriol c [cytosol] => Estriol c [extracellular space]. beta-glucuronidase reaction product export estriol, no gene assigned.
- Estrone cytosol [cytosol] => Estrone cytosol [extracellular space]. beta-glucuronidase reaction product export estrone, no gene assigned.
- Ethanol [extracellular space] + H+ [extracellular space] <=> Ethanol [cytosol] + H+ [cytosol]. ethanol reversible transport via proton symport, no gene assigned.
- Ezetimibe Glucuronide [extracellular space] + H+ [extracellular space] => Ezetimibe Glucuronide [cytosol] + H+ [cytosol]. Glucuronate transport in via proton symport Ezetimibe Glucuronide, no gene assigned.
- Ezetimibe [cytosol] => Ezetimibe [extracellular space]. beta-glucuronidase reaction product export Ezetimibe, no gene assigned.
- ATP [cytosol] + Fe2+ [extracellular space] + H2O [cytosol] => ADP [cytosol] + Fe2+ [cytosol] + H+ [cytosol] + phosphate [cytosol]. iron (II) transport via ABC system, no gene assigned.
- ATP [cytosol] + Fe3+ [extracellular space] + H2O [cytosol] => ADP [cytosol] + Fe3+ [cytosol] + H+ [cytosol] + phosphate [cytosol]. iron (III) transport via ABC system (EC 3.6.3.30), no gene assigned.
- ATP [cytosol] + Ferrichrome [extracellular space] + H2O [cytosol] => ADP [cytosol] + Ferrichrome [cytosol] + H+ [cytosol] + phosphate [cytosol]. Ferrichrome transport via ABC module, encoded by (SAG0075_RS117430 and unknown genes and (SAG0075_RS117440 or SAG0075_RS116760)).
- ATP [cytosol] + 2 Citrate [extracellular space] + Fe3+ [extracellular space] + H2O [cytosol] => ADP [cytosol] + 2 Citrate [cytosol] + Fe3+ [cytosol] + H+ [cytosol] + phosphate [cytosol]. iron (III) dicitrate transport via ABC system, encoded by SAG0075_RS117445.
- Formate [extracellular space] <=> Formate [cytosol]. formate transport via diffusion, no gene assigned.
- D-Fructose [extracellular space] + Phosphoenolpyruvate [cytosol] => D-Fructose 1-phosphate [cytosol] + Pyruvate [cytosol]. D-fructose transport via PEP:Pyr PTS, encoded by unknown gene and SAG0075_RS116505 and SAG0075_RS116505 and SAG0075_RS116505 and SAG0075_RS114200.
- fluvstatin-glucuronide [extracellular space] + H+ [extracellular space] => fluvstatin-glucuronide [cytosol] + H+ [cytosol]. Glucuronate transport in via proton symport fluvstatin-glucuronide, no gene assigned.
- des-isopropyl-dihydro-fluvastatin-tetranor-glucuronide [extracellular space] + H+ [extracellular space] => des-isopropyl-dihydro-fluvastatin-tetranor-glucuronide [cytosol] + H+ [cytosol]. Glucuronate transport in via proton symport des-isopropyl-dihydro-fluvastatin-tetranor-glucuronide, no gene assigned.
- des-isopropyl-dihydro-fluvastatin-tetranor [cytosol] => des-isopropyl-dihydro-fluvastatin-tetranor [extracellular space]. beta-glucuronidase reaction product export des-isopropyl-dihydro-fluvastatin-tetranor, no gene assigned.
- fluvastatin [cytosol] => fluvastatin [extracellular space]. beta-glucuronidase reaction product export fluvastatin, no gene assigned.
- galactitol [extracellular space] + Phosphoenolpyruvate [cytosol] => Galactitol 1-phosphate [cytosol] + Pyruvate [cytosol]. Galactitol transport via PEP:Pyr PTS, encoded by unknown genes and SAG0075_RS117750 and SAG0075_RS114200.
- ATP [cytosol] + D-Galactose [extracellular space] + H2O [cytosol] => ADP [cytosol] + D-Galactose [cytosol] + H+ [cytosol] + phosphate [cytosol]. D-galactose transport via ABC system (EC 3.6.3.17), no gene assigned.
- D-Glucosamine [extracellular space] + Phosphoenolpyruvate [cytosol] => D-Glucosamine 6-phosphate [cytosol] + Pyruvate [cytosol]. D-glucosamine transport via PEP:Pyr PTS, encoded by SAG0075_RS114200 and unknown gene.
- ATP [cytosol] + gamma-butyrobetaine [extracellular space] + H2O [cytosol] => ADP [cytosol] + gamma-butyrobetaine [cytosol] + H+ [cytosol] + phosphate [cytosol]. gbbtn[c] ABC transport, encoded by SAG0075_RS117710 and SAG0075_RS117715 and SAG0075_RS117710.
- glucuronide-conjugate of 3-methoxy-acetaminophen [extracellular space] + H+ [extracellular space] => glucuronide-conjugate of 3-methoxy-acetaminophen [cytosol] + H+ [cytosol]. Glucuronate transport in via proton symport glucuronide-conjugate of 3-methoxy-acetaminophen, no gene assigned.
- D-glucuronate [extracellular space] + H+ [extracellular space] <=> D-glucuronate [cytosol] + H+ [cytosol]. glucuronate transport in via proton symport, no gene assigned.
- ATP [cytosol] + D-glucose [extracellular space] + H2O [cytosol] => ADP [cytosol] + D-glucose [cytosol] + H+ [cytosol] + phosphate [cytosol]. D-glucose transport via ABC system (EC 3.6.3.17), encoded by SAG0075_RS118035.
- D-glucose [extracellular space] + Phosphoenolpyruvate [cytosol] => D-Glucose 6-phosphate [cytosol] + Pyruvate [cytosol]. D-glucose transport via PEP:Pyr PTS, encoded by unknown genes and SAG0075_RS114200 and unknown gene) or (SAG0075_RS118345 and SAG0075_RS118345).
- ATP [cytosol] + L-glutamine [extracellular space] + H2O [cytosol] => ADP [cytosol] + L-glutamine [cytosol] + H+ [cytosol] + phosphate [cytosol]. L-glutamine transport via ABC system (EC 3.6.3.21), encoded by 1105267.3.2089_24.peg.
- Galantamine Glucuronide [extracellular space] + H+ [extracellular space] => Galantamine Glucuronide [cytosol] + H+ [cytosol]. Glucuronate transport in via proton symport Galantamine Glucuronide, no gene assigned.
- Galantamine [cytosol] => Galantamine [extracellular space]. beta-glucuronidase reaction product export Galantamine, no gene assigned.
- L-glutamate [extracellular space] + H+ [extracellular space] <=> L-glutamate [cytosol] + H+ [cytosol]. L-glutamate transport via proton symport, reversible, no gene assigned.
- ATP [cytosol] + Glycyl-L-asparagine [extracellular space] + H2O [cytosol] => ADP [cytosol] + Glycyl-L-asparagine [cytosol] + H+ [cytosol] + phosphate [cytosol]. Glycyl-L-asparagine transport via ABC system, encoded by SAG0075_RS112000 or (SAG0075_RS111990 or SAG0075_RS112305) or (SAG0075_RS112300 or SAG0075_RS111995) or (SAG0075_RS118575 or SAG0075_RS111980).
- ATP [cytosol] + Glycyl-L-aspartate [extracellular space] + H2O [cytosol] => ADP [cytosol] + Glycyl-L-aspartate [cytosol] + H+ [cytosol] + phosphate [cytosol]. Glycyl-L-aspartate transport via ABC system, encoded by SAG0075_RS112000 or (SAG0075_RS111990 or SAG0075_RS112305) or (SAG0075_RS112300 or SAG0075_RS111995) or (SAG0075_RS111980 or SAG0075_RS118575).
- ATP [cytosol] + glycine betaine [extracellular space] + H2O [cytosol] => ADP [cytosol] + glycine betaine [cytosol] + H+ [cytosol] + phosphate [cytosol]. Glycine betaine transport via ABC system, encoded by (SAG0075_RS117715 and SAG0075_RS117710 and SAG0075_RS117710) or SAG0075_RS121640 or SAG0075_RS117715.
- glycine betaine [extracellular space] + H+ [extracellular space] <=> glycine betaine [cytosol] + H+ [cytosol]. Glycine betaine transport via proton symport, reversible, encoded by SAG0075_RS121140.
- Glycerol 3-phosphate [extracellular space] + H+ [extracellular space] <=> Glycerol 3-phosphate [cytosol] + H+ [cytosol]. glycerol-3-phosphate transport in via proton symport, encoded by WP_000914221.1 or SAG0075_RS116965.
- ATP [cytosol] + Gly-Cys [extracellular space] + H2O [cytosol] => ADP [cytosol] + Gly-Cys [cytosol] + H+ [cytosol] + phosphate [cytosol]. Gly-Cys ABC transporter, encoded by SAG0075_RS112000 or (SAG0075_RS111990 or SAG0075_RS112305) or (SAG0075_RS112300 or SAG0075_RS111995) or (SAG0075_RS111980 or SAG0075_RS118575).
- Glycerol [cytosol] <=> Glycerol [extracellular space]. Glycerol Transport via Channel, encoded by QOR44_RS01580 [WP_000350763.1] or SAG0075_RS119650 or SAG0075_RS117345.
- ATP [cytosol] + Glycyl-L-glutamine [extracellular space] + H2O [cytosol] => ADP [cytosol] + Glycyl-L-glutamine [cytosol] + H+ [cytosol] + phosphate [cytosol]. Glycyl-L-glutamine transport via ABC system, encoded by SAG0075_RS112000 or (SAG0075_RS111990 or SAG0075_RS112305) or (SAG0075_RS111995 or SAG0075_RS112300) or (SAG0075_RS118575 or SAG0075_RS111980).
- ATP [cytosol] + Glycyl-L-glutamate [extracellular space] + H2O [cytosol] => ADP [cytosol] + Glycyl-L-glutamate [cytosol] + H+ [cytosol] + phosphate [cytosol]. Glycyl-L-glutamate transport via ABC system, encoded by SAG0075_RS112000 or (SAG0075_RS112305 or SAG0075_RS111990) or (SAG0075_RS111995 or SAG0075_RS112300) or (SAG0075_RS118575 or SAG0075_RS111980).
- Glycylleucine [extracellular space] + H+ [extracellular space] => Glycylleucine [cytosol] + H+ [cytosol]. Transport of Glycylleucine by the Apical Pept1 Amino Acid Transporters, encoded by SAG0075_RS112000 or (SAG0075_RS112305 or SAG0075_RS111990) or (SAG0075_RS112300 or SAG0075_RS111995) or (SAG0075_RS111980 or SAG0075_RS118575).
- ATP [cytosol] + Glycyl-L-methionine [extracellular space] + H2O [cytosol] => ADP [cytosol] + Glycyl-L-methionine [cytosol] + H+ [cytosol] + phosphate [cytosol]. Glycyl-L-methionine transport via ABC system, encoded by SAG0075_RS112000 or (SAG0075_RS112305 or SAG0075_RS111990) or (SAG0075_RS112300 or SAG0075_RS111995) or (SAG0075_RS118575 or SAG0075_RS111980).
- ATP [cytosol] + Glycylphenylalanine [extracellular space] + H2O [cytosol] => ADP [cytosol] + Glycylphenylalanine [cytosol] + H+ [cytosol] + phosphate [cytosol]. Glycyl-L-phenylalanine transport via ABC system, encoded by SAG0075_RS112000 or (SAG0075_RS111990 or SAG0075_RS112305) or (SAG0075_RS112300 or SAG0075_RS111995) or (SAG0075_RS118575 or SAG0075_RS111980).
- ATP [cytosol] + Glycylproline [extracellular space] + H2O [cytosol] => ADP [cytosol] + Glycylproline [cytosol] + H+ [cytosol] + phosphate [cytosol]. Glycyl-L-proline transport via ABC system, encoded by SAG0075_RS112000 or (SAG0075_RS112305 or SAG0075_RS111990) or (SAG0075_RS112300 or SAG0075_RS111995) or (SAG0075_RS111980 or SAG0075_RS118575).
- ATP [cytosol] + Glycyl-L-tyrosine [extracellular space] + H2O [cytosol] => ADP [cytosol] + Glycyl-L-tyrosine [cytosol] + H+ [cytosol] + phosphate [cytosol]. Glycyl-L-tyrosine transport via ABC system, encoded by SAG0075_RS112000 or (SAG0075_RS111990 or SAG0075_RS112305) or (SAG0075_RS112300 or SAG0075_RS111995) or (SAG0075_RS118575 or SAG0075_RS111980).
- Gemfibrozil 1-O-Beta-Glucuronide [extracellular space] + H+ [extracellular space] => Gemfibrozil 1-O-Beta-Glucuronide [cytosol] + H+ [cytosol]. Glucuronate transport in via proton symport Gemfibrozil 1-O-Beta-Glucuronide, no gene assigned.
- M3 Glucuronide [extracellular space] + H+ [extracellular space] => M3 Glucuronide [cytosol] + H+ [cytosol]. Glucuronate transport in via proton symport M3 Glucuronide, no gene assigned.
- Gemfibrozil M3 (Benzoic Acid Metabolite) [cytosol] => Gemfibrozil M3 (Benzoic Acid Metabolite) [extracellular space]. beta-glucuronidase reaction product export Gemfibrozil M3 (Benzoic Acid Metabolite), no gene assigned.
- M2 Glucuronide [extracellular space] + H+ [extracellular space] => M2 Glucuronide [cytosol] + H+ [cytosol]. Glucuronate transport in via proton symport M2 Glucuronide, no gene assigned.
- Gemfibrozil M2 (Benzyl Alcohol Metabolite) [cytosol] => Gemfibrozil M2 (Benzyl Alcohol Metabolite) [extracellular space]. beta-glucuronidase reaction product export Gemfibrozil M2 (Benzyl Alcohol Metabolite), no gene assigned.
- M1 Glucuronide [extracellular space] + H+ [extracellular space] => M1 Glucuronide [cytosol] + H+ [cytosol]. Glucuronate transport in via proton symport M1 Glucuronide, no gene assigned.
- Gemfibrozil M1 (4-Ring Hydroxylated Metabolite) [cytosol] => Gemfibrozil M1 (4-Ring Hydroxylated Metabolite) [extracellular space]. beta-glucuronidase reaction product export Gemfibrozil M1 (4-Ring Hydroxylated Metabolite), no gene assigned.
- Gemfibrozil [cytosol] => Gemfibrozil [extracellular space]. beta-glucuronidase reaction product export Gemfibrozil, no gene assigned.
- glucuronide-thiomethyl-acetaminophen conjugate [extracellular space] + H+ [extracellular space] => glucuronide-thiomethyl-acetaminophen conjugate [cytosol] + H+ [cytosol]. Glucuronate transport in via proton symport glucuronide-thiomethyl-acetaminophen conjugate, no gene assigned.
- H2O [extracellular space] <=> H2O [cytosol]. H2O Transport via Diffusion, no gene assigned.
- ATP [cytosol] + H2O [cytosol] + Protoheme [extracellular space] => ADP [cytosol] + H+ [cytosol] + Protoheme [cytosol] + phosphate [cytosol]. Heme transport via ABC system (EC 3.6.3.41), no gene assigned.
- ATP [cytosol] + H2O [cytosol] + Hg2+ [cytosol] => ADP [cytosol] + H+ [cytosol] + Hg2+ [extracellular space] + phosphate [cytosol]. Mercury (Hg+2) ABC transporter, encoded by SAG0075_RS118710 or SAG0075_RS118700 or SAG0075_RS118675.
- L-histidine [cytosol] <=> L-histidine [extracellular space]. Transport of L-Histidine by Y+ Transporter, encoded by 1105267.3.2076_16.peg.
- 4-Amino-5-hydroxymethyl-2-methylpyrimidine [extracellular space] + ATP [cytosol] + H2O [cytosol] => 4-Amino-5-hydroxymethyl-2-methylpyrimidine [cytosol] + ADP [cytosol] + H+ [cytosol] + phosphate [cytosol]. Hydroxymethylpyrimidine transport via ABC, encoded by 1105267.3.2156.peg.
- H+ [extracellular space] + Hesperetin 3,7-Diglucuronide [extracellular space] => H+ [cytosol] + Hesperetin 3,7-Diglucuronide [cytosol]. Glucuronate transport in via proton symport Hesperetin 3 7-Diglucuronide, no gene assigned.
- H+ [extracellular space] + Hesperetin 3-O-Glucuronide 7-Sulfate [extracellular space] => H+ [cytosol] + Hesperetin 3-O-Glucuronide 7-Sulfate [cytosol]. Glucuronate transport in via proton symport Hesperetin 3-O-Glucuronide 7-Sulfate, no gene assigned.
- Hesperetin 3-O-Sulfate [cytosol] => Hesperetin 3-O-Sulfate [extracellular space]. beta-glucuronidase reaction product export Hesperetin 3-O-Sulfate, no gene assigned.
- H+ [extracellular space] + Hesperetin 7-O-Glucuronide 3-Sulfate [extracellular space] => H+ [cytosol] + Hesperetin 7-O-Glucuronide 3-Sulfate [cytosol]. Glucuronate transport in via proton symport Hesperetin 7-O-Glucuronide 3-Sulfate, no gene assigned.
- Hesperetin 7-O-Sulfate [cytosol] => Hesperetin 7-O-Sulfate [extracellular space]. beta-glucuronidase reaction product export Hesperetin 7-O-Sulfate, no gene assigned.
- Hesperetin [cytosol] => Hesperetin [extracellular space]. beta-glucuronidase reaction product export Hesperetin, no gene assigned.
- H+ [extracellular space] + ibuprofen acyl glucuronide [extracellular space] => H+ [cytosol] + ibuprofen acyl glucuronide [cytosol]. Glucuronate transport in via proton symport ibuprofen acyl glucuronide, no gene assigned.
- ibuprofen-S [cytosol] => ibuprofen-S [extracellular space]. beta-glucuronidase reaction product export ibuprofen-S, no gene assigned.
- ATP [cytosol] + H2O [cytosol] + L-isoleucine [extracellular space] => ADP [cytosol] + H+ [cytosol] + L-isoleucine [cytosol] + phosphate [cytosol]. L-isoleucine transport via ABC system, encoded by 1105267.3.558_22.peg or 1105267.3.559_23.peg or 1105267.3.560_26.peg or 1105267.3.561_25.peg or 1105267.3.562_24.peg.
- L-isoleucine [extracellular space] <=> L-isoleucine [cytosol]. Transport of L-Isoleucine  via Diffusion, encoded by 1105267.3.2190_29.peg.
- H+ [extracellular space] + L-isoleucine [extracellular space] => H+ [cytosol] + L-isoleucine [cytosol]. L isoleucine transport in via proton symport, encoded by SAG0075_RS119580 or SAG0075_RS119210.
- L-isoleucine [extracellular space] + Sodium [extracellular space] => L-isoleucine [cytosol] + Sodium [cytosol]. Transport of L-Isoleucine  via Sodium Symport, encoded by 1105267.3.507_27.peg.
- H+ [extracellular space] + Indomethacin Glucuronide [extracellular space] => H+ [cytosol] + Indomethacin Glucuronide [cytosol]. Glucuronate transport in via proton symport Indomethacin Glucuronide, no gene assigned.
- Indomethacin [cytosol] => Indomethacin [extracellular space]. beta-glucuronidase reaction product export Indomethacin, no gene assigned.
- H+ [extracellular space] + Indanyl Glucuronide M1 [extracellular space] => H+ [cytosol] + Indanyl Glucuronide M1 [cytosol]. Glucuronate transport in via proton symport Indanyl Glucuronide M1, no gene assigned.
- Indinavir [cytosol] => Indinavir [extracellular space]. beta-glucuronidase reaction product export Indinavir, no gene assigned.
- H+ [extracellular space] + Isosorbide 5-Mononitrate 2-Beta-D-Glucuronide [extracellular space] => H+ [cytosol] + Isosorbide 5-Mononitrate 2-Beta-D-Glucuronide [cytosol]. Glucuronate transport in via proton symport Isosorbide 5-Mononitrate 2-Beta-D-Glucuronide, no gene assigned.
- Isosorbide 5-Mononitrate [cytosol] => Isosorbide 5-Mononitrate [extracellular space]. beta-glucuronidase reaction product export Isosorbide 5-Mononitrate, no gene assigned.
- H+ [extracellular space] + Ketoprofen Glucuronide [extracellular space] => H+ [cytosol] + Ketoprofen Glucuronide [cytosol]. Glucuronate transport in via proton symport Ketoprofen Glucuronide, no gene assigned.
- Ketoprofen (2-(3-Benzoylphenyl)Propionic Acid) [cytosol] => Ketoprofen (2-(3-Benzoylphenyl)Propionic Acid) [extracellular space]. beta-glucuronidase reaction product export Ketoprofen (2-(3-Benzoylphenyl)Propionic Acid), no gene assigned.
- ATP [cytosol] + H2O [cytosol] + L-leucine [extracellular space] => ADP [cytosol] + H+ [cytosol] + L-leucine [cytosol] + phosphate [cytosol]. L-leucine transport via ABC system, encoded by 1105267.3.558_22.peg or 1105267.3.559_23.peg or 1105267.3.560_26.peg or 1105267.3.561_25.peg or 1105267.3.562_24.peg.
- H+ [extracellular space] + L-leucine [extracellular space] <=> H+ [cytosol] + L-leucine [cytosol]. L-leucine reversible transport via proton symport, encoded by SAG0075_RS119580 or SAG0075_RS119210.
- L-leucine [extracellular space] + Sodium [extracellular space] => L-leucine [cytosol] + Sodium [cytosol]. Transport of L-Leucine via Sodium Symport, encoded by 1105267.3.507_27.peg.
- Losartan-E3174/ losartan-M6 [cytosol] => Losartan-E3174/ losartan-M6 [extracellular space]. beta-glucuronidase reaction product export Losartan-E3174/ losartan-M6, no gene assigned.
- H+ [extracellular space] + Losartan-N1-glucuronide [extracellular space] => H+ [cytosol] + Losartan-N1-glucuronide [cytosol]. Glucuronate transport in via proton symport Losartan-N1-glucuronide, no gene assigned.
- H+ [extracellular space] + Losartan-M4 (glucuronide derivative) [extracellular space] => H+ [cytosol] + Losartan-M4 (glucuronide derivative) [cytosol]. Glucuronate transport in via proton symport Losartan-M4 (glucuronide derivative), no gene assigned.
- H+ [extracellular space] + Losartan-N2-glucuronide / Losartan-M7 [extracellular space] => H+ [cytosol] + Losartan-N2-glucuronide / Losartan-M7 [cytosol]. Glucuronate transport in via proton symport Losartan-N2-glucuronide / Losartan-M7, no gene assigned.
- Losartan [cytosol] => Losartan [extracellular space]. beta-glucuronidase reaction product export Losartan, no gene assigned.
- H+ [extracellular space] + L-lysine [extracellular space] <=> H+ [cytosol] + L-lysine [cytosol]. L-lysine reversible transport via proton symport, encoded by 1105267.3.2124_25.peg.
- H+ [extracellular space] + L-lactate [extracellular space] <=> H+ [cytosol] + L-lactate [cytosol]. L-Lactate Reversible Transport via Proton Symport, no gene assigned.
- ATP [cytosol] + H2O [cytosol] + Maltohexaose [extracellular space] => ADP [cytosol] + H+ [cytosol] + Maltohexaose [cytosol] + phosphate [cytosol]. maltohexaose transport via ABC system, encoded by SAG0075_RS116990 or SAG0075_RS116995 or SAG0075_RS116985.
- ATP [cytosol] + H2O [cytosol] + maltotriose [extracellular space] => ADP [cytosol] + H+ [cytosol] + maltotriose [cytosol] + phosphate [cytosol]. Maltotriose transport via ABC system (EC 3.6.3), encoded by SAG0075_RS116985 and SAG0075_RS116995 and unknown gene and SAG0075_RS116990.
- ATP [cytosol] + H2O [cytosol] + Maltose [extracellular space] => ADP [cytosol] + H+ [cytosol] + Maltose [cytosol] + phosphate [cytosol]. maltose transport via ABC system (EC 3.6.3.19), encoded by SAG0075_RS118035 or (SAG0075_RS116990 and SAG0075_RS116985 and SAG0075_RS116995).
- Maltose [extracellular space] + Phosphoenolpyruvate [cytosol] => Maltose 6-phosphate [cytosol] + Pyruvate [cytosol]. maltose transport via PEP:Pyr PTS, encoded by SAG0075_RS118345 and SAG0075_RS118345 and SAG0075_RS114200 and unknown gene.
- D-Mannose [extracellular space] + Phosphoenolpyruvate [cytosol] => D-Mannose 6-phosphate [cytosol] + Pyruvate [cytosol]. D-mannose transport via PEP:Pyr PTS, encoded by (SAG0075_RS117925 or SAG0075_RS115630) or (SAG0075_RS115620 and unknown gene and SAG0075_RS115625 and SAG0075_RS115620 and SAG0075_RS114200).
- H+ [extracellular space] + Midazolam-Glucuronide [extracellular space] => H+ [cytosol] + Midazolam-Glucuronide [cytosol]. Glucuronate transport in via proton symport Midazolam-glucuronide, no gene assigned.
- H+ [extracellular space] + Midazolam Glucuronide [extracellular space] => H+ [cytosol] + Midazolam Glucuronide [cytosol]. Glucuronate transport in via proton symport Midazolam Glucuronide, no gene assigned.
- Midazolam [cytosol] => Midazolam [extracellular space]. beta-glucuronidase reaction product export Midazolam, no gene assigned.
- ATP [cytosol] + H2O [cytosol] + L-methionyl-L-alanine [extracellular space] => ADP [cytosol] + H+ [cytosol] + L-methionyl-L-alanine [cytosol] + phosphate [cytosol]. L-methionyl-L-alanine transport via ABC system, encoded by SAG0075_RS112000 or (SAG0075_RS111990 or SAG0075_RS112305) or (SAG0075_RS112300 or SAG0075_RS111995) or (SAG0075_RS111980 or SAG0075_RS118575).
- ATP [cytosol] + H2O [cytosol] + D-Methionine [extracellular space] => ADP [cytosol] + H+ [cytosol] + D-Methionine [cytosol] + phosphate [cytosol]. D-methionine transport via ABC system, encoded by (SAG0075_RS113980 or SAG0075_RS119605 or SAG0075_RS121015) and unknown gene and (SAG0075_RS119590 or SAG0075_RS113975).
- ATP [cytosol] + H2O [cytosol] + L-Methionine Sulfoxide [extracellular space] => ADP [cytosol] + H+ [cytosol] + L-Methionine Sulfoxide [cytosol] + phosphate [cytosol]. L-methionine S-oxide transport via ABC system, encoded by unknown gene and (SAG0075_RS121015 or SAG0075_RS119605 or SAG0075_RS113980) and (SAG0075_RS113975 or SAG0075_RS119590).
- ATP [cytosol] + H2O [cytosol] + L-methionine-R-sulfoxide [extracellular space] => ADP [cytosol] + H+ [cytosol] + L-methionine-R-sulfoxide [cytosol] + phosphate [cytosol]. L-methionine R-oxide transport via ABC system, encoded by (SAG0075_RS119590 or SAG0075_RS113975) and unknown gene and (SAG0075_RS119605 or SAG0075_RS121015 or SAG0075_RS113980).
- ATP [cytosol] + H2O [cytosol] + L-methionine [extracellular space] => ADP [cytosol] + H+ [cytosol] + L-methionine [cytosol] + phosphate [cytosol]. L-methionine transport via ABC system, encoded by 1105267.3.47_23.peg or 1105267.3.509_26.peg or 1105267.3.511_28.peg or 1105267.3.773_23.peg or 1105267.3.983_23.peg.
- H+ [extracellular space] + Misonidazole Glucuronide [extracellular space] => H+ [cytosol] + Misonidazole Glucuronide [cytosol]. Glucuronate transport in via proton symport Misonidazole Glucuronide, no gene assigned.
- Misonidazole [cytosol] => Misonidazole [extracellular space]. beta-glucuronidase reaction product export Misonidazole, no gene assigned.
- Menaquinone 7 [extracellular space] => Menaquinone 7 [cytosol]. Menaquinone secretion (menaquinone 7), no gene assigned.
- D-Mannitol [extracellular space] + Phosphoenolpyruvate [cytosol] => D-Mannitol 1-phosphate [cytosol] + Pyruvate [cytosol]. mannitol transport via PEP:Pyr PTS, encoded by unknown gene and SAG0075_RS114200 and unknown genes.
- ATP [cytosol] + H2O [cytosol] + Mn2+ [extracellular space] => ADP [cytosol] + H+ [cytosol] + Mn2+ [cytosol] + phosphate [cytosol]. manganese transport via ABC system (EC 3.6.3.35), encoded by SAG0075_RS119115 and unknown gene and SAG0075_RS119120 and SAG0075_RS119110.
- H+ [extracellular space] + Mn2+ [extracellular space] => H+ [cytosol] + Mn2+ [cytosol]. manganese transport in via proton symport, encoded by SAG0075_RS113830 or SAG0075_RS120695.
- H+ [extracellular space] + Morphine 3-Glucuronide [extracellular space] => H+ [cytosol] + Morphine 3-Glucuronide [cytosol]. Glucuronate transport in via proton symport Morphine 3-Glucuronide, no gene assigned.
- H+ [extracellular space] + Morphine 6-Glucuronide [extracellular space] => H+ [cytosol] + Morphine 6-Glucuronide [cytosol]. Glucuronate transport in via proton symport Morphine 6-Glucuronide, no gene assigned.
- Morphine [cytosol] => Morphine [extracellular space]. beta-glucuronidase reaction product export Morphine, no gene assigned.
- H+ [extracellular space] + Metronidazole Beta-D-Glucuronide [extracellular space] => H+ [cytosol] + Metronidazole Beta-D-Glucuronide [cytosol]. Glucuronate transport in via proton symport Metronidazole Beta-D-Glucuronide, no gene assigned.
- Metronidazole [cytosol] => Metronidazole [extracellular space]. beta-glucuronidase reaction product export Metronidazole, no gene assigned.
- ATP [cytosol] + H2O [cytosol] + Nicotinate [extracellular space] => ADP [cytosol] + H+ [cytosol] + Nicotinate [cytosol] + phosphate [cytosol]. Nicotinic acid transport in via ABC transporter, encoded by 1105267.3.539.peg.
- H+ [extracellular space] + Sodium [cytosol] <=> H+ [cytosol] + Sodium [extracellular space]. Sodium Proton Antiporter (H:Na Is 1:1), encoded by (SAG0075_RS114745 or SAG0075_RS118215) or (unknown gene and (SAG0075_RS114745 or SAG0075_RS118215)).